One subsystem of AGORA2 Enterococcus faecium 1231502, a genome-scale metabolic model of Enterococcus faecium 1231502, version 2.01: 4 reactions and 7 genes.

1. L-Glutamate 5-Semialdehyde Dehydratase (Spontaneous)
   L-Glutamate 5-semialdehyde → 1-Pyrroline-5-carboxylate + H2O + H+  (cytosol)
   Rhea 28237; KEGG R03314; MetaNetX MNXR99897

2. L Citrulline N5 carbamoyldihydrolase
   L-citrulline + H2O + 2 H+ → CO2 + Ammonium + Ornithine  (cytosol)
   Genes: EFQG_RS17645 or WP_002287105.1 or EFQG_RS18090 or WP_002303934.1

3. ornithine carbamoyltransferase, EC 2.1.3.3
   Carbamoyl phosphate + Ornithine ⇌ L-citrulline + H+ + phosphate  (cytosol)
   Genes: 565657.5.2336_21.peg
   MetaNetX MNXR51003

4. Ornithine Decarboxylase, EC 4.1.1.17
   H+ + Ornithine → CO2 + Putrescine  (cytosol)
   Genes: EFQG_RS12735 or lysA [WP_002286883.1]
   Rhea 22967; KEGG R00670; MetaNetX MNXR102209

Subsystem: Urea cycle